Cardiolipin Biosynthesis CL(a-15:0/18:0/a-21:0/i-24:0) (SMP0320174)

Organism: Mus musculus
Category: Metabolite Pathway / Metabolic

Description
Cardiolipin (CL) is an important component of the inner mitochondrial membrane where it constitutes about 20% of the total lipid composition. It is essential for the optimal function of numerous enzymes that are involved in mitochondrial energy metabolism (Wikipedia). Cardiolipin biosynthesis occurs mainly in the mitochondria, but there also exists an alternative synthesis route for CDP-diacylglycerol that takes place in the endoplasmic reticulum. This second route may supplement this pathway. All membrane-localized enzymes are coloured dark green in the image. First, dihydroxyacetone phosphate (or glycerone phosphate) from glycolysis is used by the cytosolic enzyme glycerol-3-phosphate dehydrogenase [NAD(+)] to synthesize sn-glycerol 3-phosphate. Second, the mitochondrial outer membrane enzyme glycerol-3-phosphate acyltransferase esterifies an acyl-group to the sn-1 position of sn-glycerol 3-phosphate to form 1-acyl-sn-glycerol 3-phosphate (lysophosphatidic acid or LPA). Third, the enzyme 1-acyl-sn-glycerol-3-phosphate acyltransferase converts LPA into phosphatidic acid (PA or 1,2-diacyl-sn-glycerol 3-phosphate) by esterifying an acyl-group to the sn-2 position of the glycerol backbone. PA is then transferred to the inner mitochondrial membrane to continue cardiolipin synthesis. Fourth, magnesium-dependent phosphatidate cytidylyltransferase catalyzes the conversion of PA into CDP-diacylglycerol. Fifth, CDP-diacylglycerol--glycerol-3-phosphate 3-phosphatidyltransferase synthesizes phosphatidylglycerophosphate (PGP). Sixth, phosphatidylglycerophosphatase and protein-tyrosine phosphatase dephosphorylates PGP to form phosphatidylglycerol (PG). Last, cardiolipin synthase catalyzes the synthesis of cardiolipin by transferring a phosphatidyl group from a second CDP-diacylglycerol to PG. It requires a divalent metal cation cofactor.

Reactions among these elements
1. Dihydroxyacetone phosphate + NADH => Glycerol 3-phosphate + NAD; catalysed by Glycerol-3-phosphate dehydrogenase [NAD(+)], cytoplasmic (Gpd1)

Proteins
Glycerol-3-phosphate dehydrogenase [NAD(+)], cytoplasmic (Gpd1, P13707); Glycerol-3-phosphate dehydrogenase [NAD(+)], cytoplasmic (Gpd1, Q5DTS5); 1-Acyl-sn-glycerol-3-phosphate acyltransferase epsilon (Agpat5, Q9D1E8); 1-acyl-sn-glycerol-3-phosphate acyltransferase epsilon (Agpat5, Q8CGN6); Phosphatidate cytidylyltransferase 2 (Cds2, Q99L43); Phosphatidate cytidylyltransferase 2 (Cds2, Q6NSU1); CDP-diacylglycerol--glycerol-3-phosphate 3-phosphatidyltransferase, mitochondrial (Pgs1, Q8BHF7); CDP-diacylglycerol--glycerol-3-phosphate 3-phosphatidyltransferase, mitochondrial (Pgs1, Q8R4R7); Phosphatidylglycerophosphatase and protein-tyrosine phosphatase 1 (Ptpmt1, Q66GT5); Phosphatidylglycerophosphatase and protein-tyrosine phosphatase 1 (Ptpmt1, Q9D622); Glycerol-3-phosphate acyltransferase; Cardiolipin synthase

Genes in the diagram
Gpam, Crls1

Metabolites
Anteisopentadecanoyl-CoA; CDP-DG(a-21:0/i-24:0); Coenzyme A; Cytidine monophosphate; Cytidine triphosphate; Dihydroxyacetone phosphate; Glycerol 3-phosphate; Hydrogen Ion; NAD; NADH; PG(16:0/16:0); Phosphate; Pyrophosphate; Stearoyl-CoA; Water

References
PMID 3027100, PMID 3755721, PMID 3015943, PMID 1721057, PMID 16682971, PMID 16141072